Path2Models BMID000000140607: Carbon fixation pathways in prokaryotes
Organism: Methanococcus vannielii (strain SB / ATCC 35089 / DSM 1224)
19 reactions and 43 genes.
The model assigns no subsystems; reactions are grouped by the KEGG pathway of their KEGG reaction, so a group may be only a fragment of its pathway. Arrows are two-way because the pipeline did not curate directions.

reaction | equation | compartment | EC | gene rule | PMID
Succinate:CoA ligase (ADP-forming) | ADP + phosphate + succinyl-CoA(5-) ⇌ CoA + succinate(2-) + ATP | intracellular | 6.2.1.4, 6.2.1.5 | sucD or sucC | -
Succinate:(acceptor) oxidoreductase | H(+) + succinate(2-) + FAD ⇌ H(+) + FADH2 + fumarate(2-) | intracellular | 1.3.5.1, 1.3.99.1 | tfrB or tfrA | -
(S)-malate hydro-lyase (fumarate-forming) | H2O + fumarate(2-) ⇌ (S)-malate | intracellular | 4.2.1.2 | MEVAN_RS04395 or MEVAN_RS05840 or MetaCyc_GI04_1170_MONOMER | -
(S)-malate:NAD+ oxidoreductase | H(+) + NADH(2-) + oxaloacetate ⇌ NAD(+) + (S)-malate | intracellular | 1.1.1.299, 1.1.1.37, 1.1.1.38 | MEVAN_RS07950 or MetaCyc_GI04_1597_MONOMER | -
succinyl-CoA:malate CoA-transferase | succinyl-CoA(5-) + (S)-malate ⇌ (S)-malyl-CoA + succinate(2-) | intracellular | 2.8.3.- | sucD or sucC | -
Acetyl-CoA:acetyl-CoA C-acetyltransferase | CoA + acetoacetyl-CoA(4-) ⇌ 2 acetyl-CoA(4-) | intracellular | 2.3.1.16, 2.3.1.9 | MEVAN_RS02685 | -
pyruvate:ferredoxin 2-oxidoreductase (CoA-acetylating) | H(+) + CO(2) + reduced ferredoxin + acetyl-CoA(4-) ⇌ CoA + oxidized ferredoxin + pyruvate | intracellular | 1.2.7.-, 1.2.7.1 | porB or porA or porD or MEVAN_RS04160 or MEVAN_RS03300 or MetaCyc_GI04_588_MONOMER or MetaCyc_GI04_826_MONOMER or MetaCyc_GI04_828_MONOMER or MetaCyc_GI04_829_MONOMER | -
2-oxoglutarate:ferredoxin oxidoreductase (decarboxylating) | 2 H(+) + CO(2) + 2 reduced ferredoxin + succinyl-CoA(5-) ⇌ CoA + 2 oxidized ferredoxin + 2-oxoglutarate | intracellular | 1.2.7.3 | MEVAN_RS03195 or MEVAN_RS03200 or MEVAN_RS05065 or MEVAN_RS06290 or MEVAN_RS06790 or MEVAN_RS06795 or MEVAN_RS03300 | -
carbon-monoxide,water:ferredoxin oxidoreductase | CO(2) + reduced ferredoxin ⇌ oxidized ferredoxin + H2O + carbon monoxide(1+) | intracellular | 1.2.7.4 | MEVAN_RS04135 or MEVAN_RS04140 or cdhB or cdhA | -
Tetrahydrofolate + Acetyl-CoA <=> 5-Methyltetrahydrofolate + CoA + CO | (6S)-5,6,7,8-tetrahydrofolate + acetyl-CoA(4-) ⇌ 5-methyltetrahydrofolate(2-) + CoA + carbon monoxide(1+) | intracellular | 2.3.1.169 | acsC or cdhD | -
Pyruvate:carbon-dioxide ligase (ADP-forming) | pyruvate + ATP + bicarbonate ⇌ H(+) + oxaloacetate + ADP + phosphate | intracellular | 6.4.1.1 | oadA or MEVAN_RS06975 or MetaCyc_GI04_1397_MONOMER | -
ATP:pyruvate,water phosphotransferase | H2O + pyruvate + ATP ⇌ 2 H(+) + AMP + phosphoenolpyruvate + phosphate | intracellular | 2.7.9.2 | ppsA or pyk or MetaCyc_GI04_424_MONOMER | -
acetyl-CoA:phosphate acetyltransferase | CoA + acetyl phosphate(2-) ⇌ acetyl-CoA(4-) + phosphate | intracellular | 2.3.1.8 | - | -
Formate:tetrahydrofolate ligase (ADP-forming) | ATP + formate + (6S)-5,6,7,8-tetrahydrofolate ⇌ 10-formyltetrahydrofolate(2-) + ADP + phosphate | intracellular | 3.5.4.9, 6.3.4.3 | purT | -
5,10-Methenyltetrahydrofolate 5-hydrolase (decyclizing) | H2O + (6R)-5,10-methenyltetrahydrofolate ⇌ H(+) + 10-formyltetrahydrofolate(2-) | intracellular | 3.5.4.9, 6.3.4.3 | - | -
formate:NADP+ oxidoreductase | formate + NADP(+) ⇌ CO(2) + NADPH | intracellular | 1.2.1.2, 1.2.1.43 | MEVAN_RS03100 or MEVAN_RS03105 or MEVAN_RS05890 or MetaCyc_GI04_616_MONOMER | -
citrate hydro-lyase (cis-aconitate-forming) | H2O + cis-aconitate(3-) ⇌ citrate | intracellular | 4.2.1.3, 4.2.1.4 | - | -
ATP:acetate phosphotransferase | acetyl phosphate(2-) + ADP ⇌ acetate + ATP | intracellular | 2.7.2.1, 2.7.2.15 | MetaCyc_GI04_1163_MONOMER | -
5,10-methylenetetrahydrofolate:NADP+ oxidoreductase | (6R)-5,10-methylenetetrahydrofolate + NADP(+) ⇌ (6R)-5,10-methenyltetrahydrofolate + NADPH | intracellular | 1.5.1.5 | - | -

Genes: porB, porA, porD, MEVAN_RS04160, MEVAN_RS03300, MetaCyc_GI04_588_MONOMER, MetaCyc_GI04_826_MONOMER, MetaCyc_GI04_828_MONOMER, MetaCyc_GI04_829_MONOMER, MEVAN_RS03195, MEVAN_RS03200, MEVAN_RS05065, MEVAN_RS06290, MEVAN_RS06790, MEVAN_RS06795, sucD, sucC, MEVAN_RS04395, MEVAN_RS05840, MetaCyc_GI04_1170_MONOMER, MEVAN_RS07950, MetaCyc_GI04_1597_MONOMER, oadA, MEVAN_RS06975, MetaCyc_GI04_1397_MONOMER, MEVAN_RS02685, ppsA, pyk, MetaCyc_GI04_424_MONOMER, tfrB, tfrA, MEVAN_RS04135, MEVAN_RS04140, cdhB, cdhA, purT, MEVAN_RS03100, MEVAN_RS03105, MEVAN_RS05890, MetaCyc_GI04_616_MONOMER, acsC, cdhD, MetaCyc_GI04_1163_MONOMER